One subsystem of AGORA2 Enterococcus faecalis D173, a genome-scale metabolic model of Enterococcus faecalis D173, version 2.01: 156 reactions and 21 genes (part 1 of 2).

- 14-methyl-hexa-decanoyl-ACP + Coenzyme A <=> acyl carrier protein + fa12coa,Anteiso-C17:0 CoA Anteisoheptadecanoyl-CoA in the cytosol. 14-methyl-hexa-decanoyl-ACP[acyl-carrier-protein] transferase (EC 2.3.1.180), encoded by WOS_RS15975.
- 2-methylbutanoyl-CoA(4-) + acyl carrier protein <=> 2-methylbutanoyl-ACP,2-methylbutyryl-ACP + Coenzyme A in the cytosol. 2-methylbutanoyl-CoA[acyl-carrier-protein] transferase (EC 2.3.1.180), encoded by WOS_RS15975.
- 12-methyl-tetra-decanoyl-ACP + Coenzyme A <=> acyl carrier protein + fa4coa,Anteiso-C15:0 CoA Anteisopentadecanoyl-CoA in the cytosol. 12-methyl-tetra-decanoyl-ACP[acyl-carrier-protein] transferase (EC 2.3.1.180), encoded by WOS_RS15975.
- acyl carrier protein + isobutyryl-CoA(4-) <=> 2-methylpropionyl-ACP,isobutyryl-ACP + Coenzyme A in the cytosol. 2-methylpropionyl-CoA[acyl-carrier-protein] transferase (EC 2.3.1.180), encoded by WOS_RS15975.
- 14-methyl-pentadecanoyl-ACP + Coenzyme A <=> acyl carrier protein + fa6coa,Iso-C16:0 CoA Isohexadecanoyl-CoA in the cytosol. 14-methyl-pentadecanoyl-ACP[acyl-carrier-protein] transferase (EC 2.3.1.180), encoded by WOS_RS15975.
- 15-methyl-hexa-decanoyl-ACP + Coenzyme A <=> acyl carrier protein + fa11coa, Iso-C17:0 CoA Isoheptadecanoyl-CoA in the cytosol. 15-methyl-hexa-decanoyl-ACP[acyl-carrier-protein] transferase (EC 2.3.1.180), encoded by WOS_RS15975.
- 13-methyl-tetra-decanoyl-ACP + Coenzyme A <=> acyl carrier protein + fa3coa,Iso-C15:0 CoA Isopentadecanoyl-CoA in the cytosol. 13-methyl-tetra-decanoyl-ACP[acyl-carrier-protein] transferase (EC 2.3.1.180), encoded by WOS_RS15975.
- 12-methyl-tridecanoyl-ACP + Coenzyme A <=> acyl carrier protein + fa1coa,Iso-C14:0 CoA Isotetradecanoyl-CoA in the cytosol. 12-methyl-tridecanoyl-ACP[acyl-carrier-protein] transferase (EC 2.3.1.180), encoded by WOS_RS15975.
- acyl carrier protein + Isovaleryl-CoA <=> 3-methylbutanoyl-ACP,isovaleryl-ACP + Coenzyme A in the cytosol. 3-methylbutanoyl-CoA[acyl-carrier-protein] transferase (EC 2.3.1.180), encoded by WOS_RS15975.
- Coenzyme A + Palmitoyl-ACP (n-C16:0ACP) <=> acyl carrier protein + Palmitoyl-CoA (n-C16:0CoA) in the cytosol. hexadecanoyl-ACP[acyl-carrier-protein] transferase (EC 2.3.1.180), encoded by WOS_RS15975.
- Coenzyme A + Octadecanoyl-ACP (n-C18:0ACP) <=> acyl carrier protein + Stearoyl-CoA (n-C18:0CoA) in the cytosol. stearyl-ACP[acyl-carrier-protein] transferase (EC 2.3.1.180), encoded by WOS_RS15975.
- Coenzyme A + Myristoyl-ACP (n-C14:0ACP) <=> acyl carrier protein + Tetradecanoyl-CoA (n-C14:0CoA) in the cytosol. tetradecanoyl-ACP[acyl-carrier-protein] transferase (EC 2.3.1.180), encoded by WOS_RS15975.
- 1-tetradecanoyl-sn-glycerol 3-phosphate + Tetradecanoyl-CoA (n-C14:0CoA) => Coenzyme A + 1,2-ditetradecanoyl-sn-glycerol 3-phosphate in the cytosol. myristoyl-1-acylglycerol-3-phosphate O-acyltransferase (EC 2.3.1.51), encoded by WOS_RS15040.
- CTP + proton + 1,2-ditetradecanoyl-sn-glycerol 3-phosphate => CDP-1,2-ditetradecanoylglycerol + Diphosphate in the cytosol. CDP-diacylglycerol synthetase (n-C14:0) (EC 2.7.7.41), encoded by WOS_RS14020.
- CDP-1,2-ditetradecanoylglycerol + Glycerol 3-phosphate => CMP + proton + Phosphatidylglycerophosphate (ditetradecanoyl, n-C14:0) in the cytosol. Phosphatidylglycerol synthase (n-C14:0) (EC 2.7.8.5), encoded by WOS_RS17175.
- 1-octadecanoyl-sn-glycerol 3-phosphate + Stearoyl-CoA (n-C18:0CoA) => Coenzyme A + 1,2-dioctadecanoyl-sn-glycerol 3-phosphate in the cytosol. stearoyl-1-acylglycerol-3-phosphate O-acyltransferase (EC 2.3.1.51), encoded by WOS_RS15040.
- CTP + proton + 1,2-dioctadecanoyl-sn-glycerol 3-phosphate => CDP-1,2-dioctadecanoylglycerol + Diphosphate in the cytosol. CDP-diacylglycerol synthetase (n-C18:0) (EC 2.7.7.41), encoded by WOS_RS14020.
- CDP-1,2-dioctadecanoylglycerol + Glycerol 3-phosphate => CMP + proton + Phosphatidylglycerophosphate (dioctadecanoyl, n-C18:0) in the cytosol. Phosphatidylglycerol synthase (n-C18:0) (EC 2.7.8.5), encoded by WOS_RS17175.
- Water + Phosphatidylglycerophosphate (dioctadecanoyl, n-C18:0) => Phosphatidylglycerol (dioctadecanoyl, n-C18:0) + hydrogenphosphate in the cytosol. phosphatidylglycerol phosphate phosphatase (n-C18:0) (EC 3.1.3.27), no gene assigned.
- 2 Phosphatidylglycerol (dioctadecanoyl, n-C18:0) <=> cardiolipin (tetraoctadecanoyl, n-C18:0) + Glycerol in the cytosol. stearoyl-cardiolipin synthase (EC 2.7.8.-), encoded by WOS_RS06165 or WOS_RS11010.
- 2 Phosphatidylglycerol (ditetradecanoyl, n-C14:0) <=> cardiolipin (tetratetradecanoyl, n-C14:0) + Glycerol in the cytosol. myristoyl-cardiolipin synthase (EC 2.7.8.-), encoded by WOS_RS06165 or WOS_RS11010.
- 2 Phosphatidylglycerol (dihexadecanoyl, n-C16:0) <=> cardiolipin (tetrahexadecanoyl, n-C16:0) + Glycerol in the cytosol. palmitoyl-cardiolipin synthase (EC 2.7.8.-), encoded by WOS_RS11010 or WOS_RS06165.
- 2 Phosphatidylglycerol (12-methyl-tetradecanoyl, anteiso-C15) <=> cardiolipin (12-methyl-tetradecanoyl, anteiso-C15) + Glycerol in the cytosol. anteisopentadecanoyl-cardiolipin synthase (EC 2.7.8.-), encoded by WOS_RS06165 or WOS_RS11010.
- 2 Phosphatidylglycerol (14-methyl-hexadecanoyl, anteiso-C17) <=> cardiolipin (14-methyl-hexadecanoyl, anteiso-C17) + Glycerol in the cytosol. anteisoheptadecanoyl-cardiolipin synthase (EC 2.7.8.-), encoded by WOS_RS11010 or WOS_RS06165.
- 2 Phosphatidylglycerol (12-methyltridecanoyl, iso-C14) <=> cardiolipin (12-methyl-tridecanoyl, iso-C14) + Glycerol in the cytosol. isotetradecanoyl-cardiolipin synthase (EC 2.7.8.-), encoded by WOS_RS11010 or WOS_RS06165.
- 2 Phosphatidylglycerol (13-methyltetradecanoyl, iso-C15) <=> cardiolipin (13-methyl-tetradecanoyl, iso-C15) + Glycerol in the cytosol. isopentadecanoyl-cardiolipin synthase (EC 2.7.8.-), encoded by WOS_RS06165 or WOS_RS11010.
- 2 Phosphatidylglycerol (14-methylpentadecanoyl, iso-C16) <=> cardiolipin (14-methyl-pentadecanoyl, iso-C16) + Glycerol in the cytosol. isohexadecanoyl-cardiolipin synthase (EC 2.7.8.-), encoded by WOS_RS11010 or WOS_RS06165.
- 2 Phosphatidylglycerol (15-methyl-hexadecanoyl, iso-C17) <=> cardiolipin (15-methyl-hexadecanoyl, iso-C17) + Glycerol in the cytosol. isoheptadecanoyl-cardiolipin synthase (EC 2.7.8.-), encoded by WOS_RS11010 or WOS_RS06165.
- Glycerol + Nicotinamide adenine dinucleotide => glycerone + proton + Nicotinamide adenine dinucleotide - reduced in the cytosol. Glycerol dehydrogenase (EC 1.1.1.6), encoded by WOS_RS09745 or WOS_RS17150 or WOS_RS07425.
- ATP + Glycerol => ADP + Glycerol 3-phosphate + proton in the cytosol. Glycerol Kinase (EC 2.7.1.30), encoded by WOS_RS12410.
- Dodecanoyl-ACP (n-C12:0ACP) + Glycerol 3-phosphate => 1-acyl-sn-glycerol 3-phosphate(2-) + acyl carrier protein in the cytosol. glycerol-3-phosphate acyltransferase (C12:0) (EC 2.3.1.15), encoded by unknown gene and WOS_RS16995.
- 1-acyl-sn-glycerol 3-phosphate(2-) + Dodecanoyl-ACP (n-C12:0ACP) => acyl carrier protein + 1,2-didodecanoyl-sn-glycerol 3-phosphate in the cytosol. 1-tetradecanoyl-sn-glycerol 3-phosphate O-acyltransferase (n-C12:0) (EC 2.3.1.51), encoded by WOS_RS15040.
- CTP + proton + 1,2-didodecanoyl-sn-glycerol 3-phosphate => CDP-1,2-didodecanoylglycerol + Diphosphate in the cytosol. CDP-diacylglycerol synthetase (n-C12:0) (EC 2.7.7.41), encoded by WOS_RS14020.
- CDP-1,2-didodecanoylglycerol + Glycerol 3-phosphate => CMP + proton + Phosphatidylglycerophosphate (didodecanoyl, n-C12:0) in the cytosol. Phosphatidylglycerol synthase (n-C12:0) (EC 2.7.8.5), encoded by WOS_RS17175.
- 1-acyl-sn-glycerol 3-phosphate(2-) + Water => laurate + Glycerol 3-phosphate + proton in the cytosol. Lysophospholipase L1 (2-acylglycerophosphotidate, n-C12:0) (EC 3.1.1.5), encoded by WOS_RS04480.
- Glycerol 3-phosphate + Myristoyl-ACP (n-C14:0ACP) => 1-tetradecanoyl-sn-glycerol 3-phosphate + acyl carrier protein in the cytosol. glycerol-3-phosphate acyltransferase (C14:0) (EC 2.3.1.15), encoded by unknown gene and WOS_RS16995.
- 1-tetradecanoyl-sn-glycerol 3-phosphate + Myristoyl-ACP (n-C14:0ACP) => acyl carrier protein + 1,2-ditetradecanoyl-sn-glycerol 3-phosphate in the cytosol. 1-tetradecanoyl-sn-glycerol 3-phosphate O-acyltransferase (n-C14:0) (EC 2.3.1.51), encoded by WOS_RS15040.
- 1-tetradecanoyl-sn-glycerol 3-phosphate + Water => Glycerol 3-phosphate + proton + tetradecanoate (n-C14:0) in the cytosol. Lysophospholipase L1 (2-acylglycerophosphotidate, n-C14:0) (EC 3.1.1.5), encoded by WOS_RS04480.
- Glycerol 3-phosphate + cis-tetradec-7-enoyl-[acyl-carrier protein] (n-C14:1) => 1-tetradec-7-enoyl-sn-glycerol 3-phosphate + acyl carrier protein in the cytosol. glycerol-3-phosphate acyltransferase (C14:1) (EC 2.3.1.15), encoded by WOS_RS16995 and unknown gene.
- 1-tetradec-7-enoyl-sn-glycerol 3-phosphate + cis-tetradec-7-enoyl-[acyl-carrier protein] (n-C14:1) => acyl carrier protein + 1,2-ditetradec-7-enoyl-sn-glycerol 3-phosphate in the cytosol. 1-tetradec-7-enoyl-sn-glycerol 3-phosphate O-acyltransferase (n-C14:1) (EC 2.3.1.51), encoded by WOS_RS15040.
- CTP + proton + 1,2-ditetradec-7-enoyl-sn-glycerol 3-phosphate => CDP-1,2-ditetradec-7-enoylglycerol + Diphosphate in the cytosol. CDP-diacylglycerol synthetase (n-C14:1) (EC 2.7.7.41), encoded by WOS_RS14020.
- CDP-1,2-ditetradec-7-enoylglycerol + Glycerol 3-phosphate => CMP + proton + Phosphatidylglycerophosphate (ditetradec-7-enoyl, n-C14:1) in the cytosol. Phosphatidylglycerol synthase (n-C14:1) (EC 2.7.8.5), encoded by WOS_RS17175.
- 1-tetradec-7-enoyl-sn-glycerol 3-phosphate + Water => Glycerol 3-phosphate + proton + tetradecenoate (n-C14:1) in the cytosol. Lysophospholipase L1 (2-acylglycerophosphotidate, n-C14:1) (EC 3.1.1.5), encoded by WOS_RS04480.
- Glycerol 3-phosphate + Palmitoyl-ACP (n-C16:0ACP) => 1-hexadecanoyl-sn-glycerol 3-phosphate + acyl carrier protein in the cytosol. glycerol-3-phosphate acyltransferase (C16:0) (EC 2.3.1.15), encoded by WOS_RS16995 and unknown gene.
- 1-hexadecanoyl-sn-glycerol 3-phosphate + Palmitoyl-CoA (n-C16:0CoA) => Coenzyme A + 1,2-dihexadecanoyl-sn-glycerol 3-phosphate in the cytosol. palmitoyl-1-acylglycerol-3-phosphate O-acyltransferase (EC 2.3.1.51), encoded by WOS_RS15040.
- CTP + proton + 1,2-dihexadecanoyl-sn-glycerol 3-phosphate => CDP-1,2-dihexadecanoylglycerol + Diphosphate in the cytosol. CDP-diacylglycerol synthetase (n-C16:0) (EC 2.7.7.41), encoded by WOS_RS14020.
- CDP-1,2-dihexadecanoylglycerol + Glycerol 3-phosphate => CMP + proton + Phosphatidylglycerophosphate (dihexadecanoyl, n-C16:0) in the cytosol. Phosphatidylglycerol synthase (n-C16:0) (EC 2.7.8.5), encoded by WOS_RS17175.
- 1-hexadecanoyl-sn-glycerol 3-phosphate + Palmitoyl-ACP (n-C16:0ACP) => acyl carrier protein + 1,2-dihexadecanoyl-sn-glycerol 3-phosphate in the cytosol. 1-hexadecanoyl-sn-glycerol 3-phosphate O-acyltransferase (n-C16:0) (EC 2.3.1.51), encoded by WOS_RS15040.
- 1-hexadecanoyl-sn-glycerol 3-phosphate + Water => Glycerol 3-phosphate + proton + Hexadecanoate (n-C16:0) in the cytosol. Lysophospholipase L1 (2-acylglycerophosphotidate, n-C16:0) (EC 3.1.1.5), encoded by WOS_RS04480.
- Glycerol 3-phosphate + cis-hexadec-9-enoyl-[acyl-carrier protein] (n-C16:1) => 1-hexadec-9-enoyl-sn-glycerol 3-phosphate + acyl carrier protein in the cytosol. glycerol-3-phosphate acyltransferase (C16:1) (EC 2.3.1.15), encoded by unknown gene and WOS_RS16995.
- 1-hexadec-9-enoyl-sn-glycerol 3-phosphate + cis-hexadec-9-enoyl-[acyl-carrier protein] (n-C16:1) => acyl carrier protein + 1,2-dihexadec-9-enoyl-sn-glycerol 3-phosphate in the cytosol. 1-hexadec-7-enoyl-sn-glycerol 3-phosphate O-acyltransferase (n-C16:1) (EC 2.3.1.51), encoded by WOS_RS15040.
- CTP + proton + 1,2-dihexadec-9-enoyl-sn-glycerol 3-phosphate => CDP-1,2-dihexadec-9-enoylglycerol + Diphosphate in the cytosol. CDP-diacylglycerol synthetase (n-C16:1) (EC 2.7.7.41), encoded by WOS_RS14020.
- CDP-1,2-dihexadec-9-enoylglycerol + Glycerol 3-phosphate => CMP + proton + Phosphatidylglycerophosphate (dihexadec-9-enoyl, n-C16:1) in the cytosol. Phosphatidylglycerol synthase (n-C16:1) (EC 2.7.8.5), encoded by WOS_RS17175.
- 1-hexadec-9-enoyl-sn-glycerol 3-phosphate + Water => Glycerol 3-phosphate + proton + Hexadecenoate (n-C16:1) in the cytosol. Lysophospholipase L1 (2-acylglycerophosphotidate, n-C16:1) (EC 3.1.1.5), encoded by WOS_RS04480.
- Glycerol 3-phosphate + Octadecanoyl-ACP (n-C18:0ACP) => 1-octadecanoyl-sn-glycerol 3-phosphate + acyl carrier protein in the cytosol. glycerol-3-phosphate acyltransferase (C18:0) (EC 2.3.1.15), encoded by unknown gene and WOS_RS16995.
- 1-octadecanoyl-sn-glycerol 3-phosphate + Octadecanoyl-ACP (n-C18:0ACP) => acyl carrier protein + 1,2-dioctadecanoyl-sn-glycerol 3-phosphate in the cytosol. 1-octadecanoyl-sn-glycerol 3-phosphate O-acyltransferase (n-C18:0) (EC 2.3.1.51), encoded by WOS_RS15040.
- Water + 1,2-dioctadecanoyl-sn-glycerol 3-phosphate => 1,2-Diacyl-sn-glycerol (dioctadecanoyl, n-C18:0) + hydrogenphosphate in the cytosol. Phosphatidate phosphatase (n-C18:0) (EC 3.1.3.4), no gene assigned.
- 1,2-Diacyl-sn-glycerol (dioctadecanoyl, n-C18:0) + ATP => ADP + proton + 1,2-dioctadecanoyl-sn-glycerol 3-phosphate in the cytosol. diacylglycerol kinase (n-C18:0) (EC 2.7.1.107), encoded by WOS_RS13635.
- 1-octadecanoyl-sn-glycerol 3-phosphate + Water => Glycerol 3-phosphate + proton + octadecanoate (n-C18:0) in the cytosol. Lysophospholipase L1 (2-acylglycerophosphotidate, n-C18:0) (EC 3.1.1.5), encoded by WOS_RS04480.
- Glycerol 3-phosphate + cis-octadec-11-enoyl-[acyl-carrier protein] (n-C18:1) => 1-octadec-11-enoyl-sn-glycerol 3-phosphate + acyl carrier protein in the cytosol. glycerol-3-phosphate acyltransferase (C18:1) (EC 2.3.1.15), encoded by WOS_RS16995 and unknown gene.
- 1-octadec-11-enoyl-sn-glycerol 3-phosphate + cis-octadec-11-enoyl-[acyl-carrier protein] (n-C18:1) => acyl carrier protein + 1,2-dioctadec-11-enoyl-sn-glycerol 3-phosphate in the cytosol. 1-octadec-7-enoyl-sn-glycerol 3-phosphate O-acyltransferase (n-C18:1) (EC 2.3.1.51), encoded by WOS_RS15040.
- CTP + proton + 1,2-dioctadec-11-enoyl-sn-glycerol 3-phosphate => CDP-1,2-dioctadec-11-enoylglycerol + Diphosphate in the cytosol. CDP-diacylglycerol synthetase (n-C18:1) (EC 2.7.7.41), encoded by WOS_RS14020.
- CDP-1,2-dioctadec-11-enoylglycerol + Glycerol 3-phosphate => CMP + proton + Phosphatidylglycerophosphate (dioctadec-11-enoyl, n-C18:1) in the cytosol. Phosphatidylglycerol synthase (n-C18:1) (EC 2.7.8.5), encoded by WOS_RS17175.
- 1-octadec-11-enoyl-sn-glycerol 3-phosphate + Water => Glycerol 3-phosphate + proton + octadecenoate (n-C18:1) in the cytosol. Lysophospholipase L1 (2-acylglycerophosphotidate, n-C18:1) (EC 3.1.1.5), encoded by WOS_RS04480.
- fa4coa,Anteiso-C15:0 CoA Anteisopentadecanoyl-CoA + Glycerol 3-phosphate + proton => 1-anteisopentadecanoyl-sn-glycerol 3-phosphate (12-methyl-tetradecanoyl, anteiso-C15) + Coenzyme A in the cytosol. anteisopentadecanoyl-glycerol-3-phosphate O-acyltransferase (EC 2.3.1.15), encoded by WOS_RS16995 and unknown gene.
- 1-anteisopentadecanoyl-sn-glycerol 3-phosphate (12-methyl-tetradecanoyl, anteiso-C15) + fa4coa,Anteiso-C15:0 CoA Anteisopentadecanoyl-CoA => Coenzyme A + proton + 1,2-dianteisopentadecanoyl-sn-glycerol 3-phosphate (12-methyl-tetradecanoyl, anteiso-C15) in the cytosol. anteisopentadecanoyl-1-acylglycerol-3-phosphate O-acyltransferase (EC 2.3.1.51), encoded by WOS_RS15040.
- CTP + proton + 1,2-dianteisopentadecanoyl-sn-glycerol 3-phosphate (12-methyl-tetradecanoyl, anteiso-C15) => CDP-1,2-dianteisopentadecanoylglycerol (12-methyl-tetradecanoyl, anteiso-C15) + Diphosphate in the cytosol. anteisopentadecanoyl-phosphatidate cytidylyltransferase (EC 2.7.7.41), encoded by WOS_RS14020.
- CDP-1,2-dianteisopentadecanoylglycerol (12-methyl-tetradecanoyl, anteiso-C15) + Glycerol 3-phosphate => CMP + proton + Phosphatidylglycerophosphate (12-methyl-tetradecanoyl, anteiso-C15) in the cytosol. anteisopentadecanoyl-CDPdiacylglycerolsn-glycerol-3-phosphate 3-phosphatidyltransferase (EC 2.7.8.5), encoded by WOS_RS17175.
- fa12coa,Anteiso-C17:0 CoA Anteisoheptadecanoyl-CoA + Glycerol 3-phosphate => 1-anteisoheptadecanoyl-sn-glycerol 3-phosphate (14-methyl-hexadecanoyl, anteiso-C17) + Coenzyme A in the cytosol. anteisoheptadecanoyl-glycerol-3-phosphate O-acyltransferase (EC 2.3.1.15), encoded by unknown gene and WOS_RS16995.
- 1-anteisoheptadecanoyl-sn-glycerol 3-phosphate (14-methyl-hexadecanoyl, anteiso-C17) + fa12coa,Anteiso-C17:0 CoA Anteisoheptadecanoyl-CoA => Coenzyme A + 1,2-dianteisoheptadecanoyl-sn-glycerol 3-phosphate (14-methyl-hexadecanoyl, anteiso-C17) in the cytosol. anteisoheptadecanoyl-1-acylglycerol-3-phosphate O-acyltransferase (EC 2.3.1.51), encoded by WOS_RS15040.
- CTP + proton + 1,2-dianteisoheptadecanoyl-sn-glycerol 3-phosphate (14-methyl-hexadecanoyl, anteiso-C17) => CDP-1,2-dianteisoheptadecanoylglycerol (14-methyl-hexadecanoyl, anteiso-C17) + Diphosphate in the cytosol. anteisoheptadecanoyl-phosphatidate cytidylyltransferase (EC 2.7.7.41), encoded by WOS_RS14020.
- CDP-1,2-dianteisoheptadecanoylglycerol (14-methyl-hexadecanoyl, anteiso-C17) + Glycerol 3-phosphate => CMP + proton + Phosphatidylglycerophosphate (14-methyl-hexadecanoyl, anteiso-C17) in the cytosol. anteisoheptadecanoyl-CDPdiacylglycerolsn-glycerol-3-phosphate 3-phosphatidyltransferase (EC 2.7.8.5), encoded by WOS_RS17175.
- Water + Phosphatidylglycerophosphate (14-methyl-hexadecanoyl, anteiso-C17) => Phosphatidylglycerol (14-methyl-hexadecanoyl, anteiso-C17) + hydrogenphosphate in the cytosol. anteisoheptadecanoyl-Phosphatidylglycerophosphate phosphohydrolase (EC 3.1.3.27), no gene assigned.
- CDP-1,2-dianteisoheptadecanoylglycerol (14-methyl-hexadecanoyl, anteiso-C17) + L-serine => CMP + proton + Phosphatidylserine (14-methyl-hexadecanoyl, anteiso-C17) in the cytosol. anteisoheptadecanoyl-CDPdiacylglycerol-serine O-phosphatidyltransferase (EC 2.7.8.8), no gene assigned.
- proton + Phosphatidylserine (14-methyl-hexadecanoyl, anteiso-C17) => Carbon dioxide + Phosphatidylethanolamine (14-methyl-hexadecanoyl, anteiso-C17) in the cytosol. anteisoheptadecanoyl-phosphatidylserine decarboxylase (EC 4.1.1.65), no gene assigned.
- Water + 1,2-dianteisoheptadecanoyl-sn-glycerol 3-phosphate (14-methyl-hexadecanoyl, anteiso-C17) => 1,2-Dianteisoheptadecanoyl-sn-glycerol + hydrogenphosphate in the cytosol. anteisoheptadecanoyl-phosphatidic acid phosphatase (EC 3.1.3.4), no gene assigned.
- 1,2-Dianteisoheptadecanoyl-sn-glycerol + UDPglucose <=> proton + Monoglucosyl-1,2 dianteisoheptadecanoylglycerol + UDP in the cytosol. anteisoheptadecanoyl-UDP-glucosyltransferase (monoglucosyl), no gene assigned.
- Monoglucosyl-1,2 dianteisoheptadecanoylglycerol + UDPglucose <=> Diglucosyl-1,2 dianteisoheptadecanoylglycerol + proton + UDP in the cytosol. anteisoheptadecanoyl-UDP-glucosyltransferase (diglucosyl), no gene assigned.
- 1,2-Dianteisoheptadecanoyl-sn-glycerol + ATP => ADP + proton + 1,2-dianteisoheptadecanoyl-sn-glycerol 3-phosphate (14-methyl-hexadecanoyl, anteiso-C17) in the cytosol. anteisoheptadecanoyl-Diacylglycerol kinase (EC 2.7.1.107), encoded by WOS_RS13635.

Subsystem: Glycerophospholipid metabolism